One subsystem of 2702.167 (emmamglass/bacterialvaginosis_interactions), a genome-scale metabolic model of Gardnerella vaginalis: 12 reactions and 13 genes.
The model file names no subsystems; reactions are grouped by the subsystem or pathway that their identifiers have in BiGG, VMH, KEGG or MetaCyc, so a group may be only a fragment of its pathway.
Identifiers like gvh:HMPREF9231_0082 are KEGG genes, often of other species, which seem to stand in for this genome's matching genes.

1. Isomaltose 6-alpha-D-glucanohydrolase, EC 3.2.1.10
   Brachiose + H2O <=> beta-D-Glucose + ALPHA-D-GLUCOSE  (cytosol)
   Genes: gvh:HMPREF9231_0082

2. Cellobiose Glucohydrolase, EC 3.2.1.21
   CELB + H2O <=> 2 beta-D-Glucose  (cytosol)
   Genes: now:GBF35_11770

3. 1,4-beta-D-Glucan glucohydrolase, EC 3.2.1.74
   H2O + Cellopentaose <=> Cellotetraose + beta-D-Glucose  (cytosol)

4. maltose glucohydrolase, EC 3.2.1.20
   Maltose + H2O <=> 2 ALPHA-D-GLUCOSE  (cytosol)
   Genes: gwc:GWCH70_0704

5. R06088, EC 3.2.1.20, 3.2.1.26, 3.2.1.48
   H2O + Sucrose <=> FRUCTOSE + ALPHA-D-GLUCOSE  (cytosol)
   Genes: gwc:GWCH70_0704

6. 1,4-beta-D-Glucan glucohydrolase, EC 3.2.1.74
   Celloheptaose + H2O <=> Cellohexaose + ALPHA-D-GLUCOSE  (cytosol)

7. 1,4-beta-D-Glucan glucohydrolase, EC 3.2.1.74
   H2O + Cellohexaose <=> Cellopentaose + ALPHA-D-GLUCOSE  (cytosol)

8. Hexokinase, EC 2.7.1.1, 2.7.1.4
   ATP + FRUCTOSE <=> ADP + H+ + 6-O-phosphonato-beta-D-fructofuranose  (cytosol)
   Genes: gvh:HMPREF9231_0350

9. 1,4-alpha-D-Glucan:orthophosphate alpha-D-glucosyltransferase, EC 2.4.1.1
   Glucose-1-phosphate + Amylose <=> Starch + Phosphate  (cytosol)
   Genes: gvh:HMPREF9231_1311 or gvg:HMPREF0421_21288 or gvh:HMPREF9231_0024 or gvg:HMPREF0421_20237 or gva:HMPREF0424_0610 or gvh:HMPREF9231_0306 or cpf:CPF_1087

10. D-Glucoside glucohydrolase, EC 3.2.1.21
   D-Glucoside + H2O <=> ROH + D-Glucose  (cytosol)
   Genes: now:GBF35_11770

11. beta-D-Glucose 1-phosphate 1,6-phosphomutase, EC 5.4.2.6
   beta-D-Glucose 1-phosphate <=> beta-D-Glucose 6-phosphate  (cytosol)
   Genes: aarg:Aargi30884_05980

12. Maltose alpha-D-glucosylmutase, EC 5.4.99.16
   Maltose <=> TRHL  (cytosol)
   Genes: gvg:HMPREF0421_20243

Subsystem: Starch and sucrose metabolism